43770.575 (emmamglass/Bacterial_Pathogens_GENRE_Database): Benzoate degradation
Organism: Corynebacterium striatum
7 reactions and 9 genes.
The model file names no subsystems; reactions are grouped by the subsystem or pathway that their identifiers have in BiGG, VMH, KEGG or MetaCyc, so a group may be only a fragment of its pathway.
Gene identifiers with a prefix, such as cbw:RR42_s3042, appear to be sequence matches in KEGG and can belong to other species.

1. 3-hydroxypimeloyl-CoA:NAD+ oxidoreductase (rxn03617_c), EC 1.1.1.259
   3-Hydroxypimelyl-CoA + NAD <-> 3-Ketopimelyl-CoA + NADH + H+  (cytosol)
   Genes: cbw:RR42_s3042 or cstr:CBE89_10600

2. Catechol:oxygen 2,3-oxidoreductase(decyclizing) (rxn00587_c), EC 1.13.11.2
   Catechol + O2 -> 2-Hydroxymuconic semialdehyde + H+  (cytosol)
   Genes: csp:WM42_1480

3. 2,3-dihydroxybenzenesulfonate 2,3-dioxygenase (rxn07602_c), EC 1.13.11.2
   3-Sulfocatechol + H2O + O2 -> 2-Hydroxymuconate + 2 H+ + Sulfite  (cytosol)
   Genes: csp:WM42_1480

4. 4-Carboxymuconolactone carboxy-lyase (rxn02483_c), EC 4.1.1.44
   4-Carboxymuconolactone + H+ -> CO2 + 3-oxoadipate-enol-lactone  (cytosol)
   Genes: salf:SMD44_06950

5. 4-Carboxymethylbut-3-en-4-olide enol-lactonohydrolase (rxn02144_c), EC 3.1.1.24
   3-oxoadipate-enol-lactone + H2O <-> 3-Oxoadipate + H+  (cytosol)
   Genes: salf:SMD44_06950 or mgi:Mflv_1348

6. 2-Hydroxy-4-oxobutane-1,2,4-tricarboxylate 2,3-hydro-lyase (rxn03089_c), EC 4.2.1.83
   4-Carboxy-4-hydroxy-2-oxoadipate <-> 4-Oxalomesaconate + H2O  (cytosol)
   Genes: odi:ODI_R2305 or run:DR864_16600 or pse:NH8B_3548

7. (S)-3-Hydroxybutanoyl-CoA:NADP+ oxidoreductase (rxn34632_c), EC 1.1.1.157
   NADPH + H+ + Acetoacetyl-CoA <-> NADP + (S)-3-Hydroxybutyryl-CoA  (cytosol)
   Genes: csp:WM42_1535

Genes: cbw:RR42_s3042, cstr:CBE89_10600, csp:WM42_1480, salf:SMD44_06950, mgi:Mflv_1348, odi:ODI_R2305, run:DR864_16600, pse:NH8B_3548, csp:WM42_1535